Glycerophospholipid metabolism in an organism or community that the file does not name
Subsystem of AAA027L06 (celawson87/reverseEcology), a genome-scale metabolic model of an organism or community that the file does not name. It holds 4 reactions and 2 genes.
The model file names no subsystems; reactions are grouped by the subsystem or pathway that their identifiers have in BiGG, VMH, KEGG or MetaCyc, so a group may be only a fragment of its pathway.

1. sn-Glycero-3-phosphoethanolamine glycerophosphohydrolase, EC 3.1.4.2, 3.1.4.46
   H2O + Glycerophosphoethanolamine => Glycerol-3-phosphate + Aminoethanol  (cytosol)
   Genes: AAA027L06_CDS_441

2. sn-Glycerol-3-phosphate:NADP+ 2-oxidoreductase, EC 1.1.1.94
   NADP + Glycerol-3-phosphate <=> NADPH + H+ + Glycerone-phosphate  (cytosol)
   Genes: AAA027L06_CDS_632

3. sn-Glycerol-3-phosphate:NAD+ 2-oxidoreductase, EC 1.1.1.8, 1.1.1.94
   NAD + Glycerol-3-phosphate <=> NADH + H+ + Glycerone-phosphate  (cytosol)
   Genes: AAA027L06_CDS_632

4. sn-Glycero-3-phosphocholine glycerophosphohydrolase, EC 3.1.4.2, 3.1.4.46
   H2O + Glycerophosphocholine => Glycerol-3-phosphate + Choline  (cytosol)
   Genes: AAA027L06_CDS_441